One subsystem of EMBL GEMs Brevundimonas bacteroides DSM 4726, a genome-scale metabolic model of Brevundimonas bacteroides DSM 4726: 66 reactions and 49 genes.
The model file names no subsystems; reactions are grouped by the subsystem or pathway that their identifiers have in BiGG, VMH, KEGG or MetaCyc, so a group may be only a fragment of its pathway.

- H2O + 2-Hydroxyhepta-2-4-dienedioate → 2,4-Dihydroxyhept-2-enedioate in the cytosol. 2hh24dd hydratase, encoded by WP_029415950.1.
- 2,4-Dihydroxyhept-2-enedioate → Pyruvate + Succinic semialdehyde in the cytosol. 2,4-dihydroxyhept-2-ene-1,7-dioic acid aldolase (EC 4.1.2.52), no gene assigned.
- 2-Dehydro-3-deoxy-D-galactonate 6-phosphate ⇌ Glyceraldehyde 3-phosphate + Pyruvate in the cytosol. 2-dehydro-3-deoxy-6-phosphogalactonate aldolase (EC 4.1.2.55), encoded by WP_029414989.1.
- Methylisocitrate ⇌ Pyruvate + Succinate in the cytosol. Methylisocitrate lyase (EC 4.1.3.30), encoded by WP_029415067.1.
- Propanoyl-CoA + Succinate → Propionate (n-C3:0) + Succinyl-CoA in the cytosol. Propanoyl-CoA: succinate CoA-transferase (EC 2.8.3.1), encoded by WP_029417912.1.
- ATP + CoA + Propionate (n-C3:0) → ADP + Phosphate + Propanoyl-CoA in the cytosol. Acetate-CoA ligase (ADP-forming) (EC 6.2.1.13), encoded by WP_029415605.1.
- H2O + Oxaloacetate + Propanoyl-CoA → 2-Methylcitrate + CoA + H+ in the cytosol. 2-methylcitrate synthase (EC 2.3.3.5), no gene assigned.
- 2-Methylcitrate → Cis-2-Methylaconitate + H2O in the cytosol. 2-methylcitrate dehydratase (EC 4.2.1.79), no gene assigned.
- Cis-2-Methylaconitate + H2O ⇌ Methylisocitrate in the cytosol. 2-methylisocitrate dehydratase (EC 4.2.1.99), encoded by WP_029415925.1.
- Succinyl-CoA → (R)-Methylmalonyl-CoA in the cytosol. Methylmalonyl-CoA mutase (EC 5.4.99.2), encoded by WP_029418227.1 and WP_029418228.1.
- (R)-Methylmalonyl-CoA ⇌ (S)-Methylmalonyl-CoA in the cytosol. Methylmalonyl-CoA epimerase (EC 5.1.99.1), encoded by WP_029415311.1 or WP_029416260.1.
- H+ + (S)-Methylmalonyl-CoA → CO2 + Propanoyl-CoA in the cytosol. Methylmalonyl-CoA decarboxylase (EC 4.1.1.9), no gene assigned.
- 5-Dehydro-D-gluconate + H+ + NADPH ⇌ D-Gluconate + NADP+ in the cytosol. 5-dehydro-D-gluconate reductase (EC 1.1.1.69), encoded by WP_029417962.1.
- D-Ribulose 5-phosphate ⇌ D-Arabinose 5-phosphate in the cytosol. Arabinose-5-phosphate isomerase (EC 5.3.1.13), encoded by WP_029414794.1.
- N-acetylmuramate 6-phosphate + H2O → N-Acetyl-D-glucosamine 6-phosphate + D-Lactate in the cytosol. N-acetylmuramate 6-phosphate hydrolase (EC 4.2.1.126), no gene assigned.
- N-Acetyl-D-glucosamine 6-phosphate + H2O → Acetate + D-Glucosamine 6-phosphate in the cytosol. N-acetylglucosamine-6-phosphate deacetylase (EC 3.5.1.25), encoded by WP_029418225.1.
- N-Acetyl-D-mannosamine 6-phosphate ⇌ N-Acetyl-D-glucosamine 6-phosphate in the cytosol. N-acetylmannosamine 6-phosphate epimerase (EC 5.1.3.9), no gene assigned.
- D-Glyceraldehyde + H+ + NADH ⇌ Glycerol + NAD+ in the cytosol. Alcohol dehydrogenase (glycerol) (EC 1.1.1.72), encoded by WP_029415892.1 or WP_029417944.1.
- ATP + Glycerol → ADP + Glycerol 3-phosphate + H+ in the cytosol. Glycerol kinase (EC 2.7.1.30), encoded by WP_029418100.1.
- Glycerol 3-phosphate + NADP+ ⇌ Dihydroxyacetone phosphate + H+ + NADPH in the cytosol. Glycerol-3-phosphate dehydrogenase (NADP) (EC 1.1.1.94), encoded by WP_029418281.1.
- Dihydroxyacetone phosphate + H2O → Dihydroxyacetone + Phosphate in the cytosol. Alkaline phosphatase (EC 3.1.3.2), encoded by WP_029415437.1.
- Allantoate + 2 H+ + 2 H2O → CO2 + 2 Ammonium + (-)-Ureidoglycolate in the cytosol. Allantoate amidohydrolase (EC 3.5.3.9), encoded by WP_029415727.1.
- D-Altronate → 2-Dehydro-3-deoxy-D-gluconate + H2O in the cytosol. Altronate hydrolase (EC 4.2.1.7), encoded by WP_029416702.1.
- 2-Dehydro-3-deoxy-D-gluconate + ATP → 2-Dehydro-3-deoxy-D-gluconate 6-phosphate + ADP + H+ in the cytosol. 2-dehydro-3-deoxygluconokinase (EC 2.7.1.45), encoded by WP_029415946.1.
- N-Acetyl-D-mannosamine + ATP → N-Acetyl-D-mannosamine 6-phosphate + ADP + H+ in the cytosol. N-acetyl-D-mannosamine kinase (EC 2.7.1.60), no gene assigned.
- D Arabinose ⇌ D-Ribulose in the cytosol. L-fucose isomerase (EC 5.3.1.3), encoded by WP_029417137.1.
- H2O + Cyclic diguanosine monophosphate → H+ + 5-Phosphoguanylyl(3->5)guanosine in the cytosol. 3,5-cyclic-nucleotide phosphodiesterase, encoded by WP_029416311.1 or WP_029418128.1 or WP_035294514.1.
- ATP + Deoxyribose → 2-Deoxy-D-ribose 5-phosphate + ADP + H+ in the cytosol. Deoxyribokinase (EC 2.7.1.15), encoded by WP_029417330.1.
- 2-Deoxy-D-ribose 5-phosphate → Acetaldehyde + Glyceraldehyde 3-phosphate in the cytosol. Deoxyribose-phosphate aldolase (EC 4.1.2.4), no gene assigned.
- Acetaldehyde + H2O + NAD+ → Acetate + 2 H+ + NADH in the cytosol. Aldehyde dehydrogenase (acetaldehyde, NAD) (EC 1.2.1.5), encoded by WP_029415993.1.
- Formyl-CoA + Oxalate ⇌ Formate + Oxalyl-CoA in the cytosol. Formyl-CoA Transferase (EC 2.8.3.16), encoded by WP_029417915.1 or WP_029418196.1.
- D-Galactonate → 2-Dehydro-3-deoxy-D-galactonate + H2O in the cytosol. Galactonate dehydratase (EC 4.2.1.6), encoded by WP_029414985.1 or WP_029414989.1 or WP_029416689.1.
- 2-Dehydro-3-deoxy-D-galactonate + ATP → 2-Dehydro-3-deoxy-D-galactonate 6-phosphate + ADP + H+ in the cytosol. 2-dehydro-3-deoxygalactonokinase (EC 2.7.1.58), encoded by WP_084175632.1 or WP_084175635.1.
- D-Glucuronate ⇌ D-Fructuronate in the cytosol. Glucuronate isomerase (D-glucuronate) (EC 5.3.1.12), encoded by WP_029416693.1.
- D-Mannonate + NAD+ ⇌ D-Fructuronate + H+ + NADH in the cytosol. Mannonate oxidoreductase (EC 1.1.1.57), encoded by WP_029416700.1.
- D-Galacturonate ⇌ D-Tagaturonate in the cytosol. Glucuronate isomerase (D-galacturonate) (EC 5.3.1.12), encoded by WP_029416693.1.
- D-Altronate + NAD+ ⇌ H+ + NADH + D-Tagaturonate in the cytosol. Tagaturonate reductase (EC 1.1.1.58), no gene assigned.
- H+ + Hydroxypyruvate + NADH → (R)-Glycerate + NAD+ in the cytosol. Hydroxypyruvate reductase (NADH) (EC 1.1.1.81), encoded by WP_029415903.1.
- Myo-Inositol + NADP+ ⇌ H+ + NADPH + 2-Inosose in the cytosol. Ketoinositol reductase, encoded by WP_029416352.1.
- H2O + Lactose → D-Galactose + D-Glucose in the cytosol. B-galactosidase (EC 3.2.1.23), encoded by WP_051651013.1.
- ATP + D-Galactose ⇌ ADP + Alpha-D-Galactose 1-phosphate + H+ in the cytosol. Galactokinase (EC 2.7.1.6), no gene assigned.
- Alpha-D-Galactose 1-phosphate + UDPglucose ⇌ D-Glucose 1-phosphate + UDPgalactose in the cytosol. UDPglucose--hexose-1-phosphate uridylyltransferase (EC 2.7.7.12), no gene assigned.
- UDPglucose ⇌ UDPgalactose in the cytosol. UDPglucose 4-epimerase (EC 5.1.3.2), encoded by WP_029415039.1 or WP_029416876.1 or WP_051651029.1.
- D-Glucose ⇌ D-Fructose in the cytosol. Xylose isomerase (EC 5.3.1.5), no gene assigned.
- ATP + D-Fructose → ADP + D-Fructose 6-phosphate + H+ in the cytosol. Hexokinase (D-fructose:ATP) (EC 2.7.1.4), no gene assigned.
- D-Mannose 6-phosphate ⇌ D-Fructose 6-phosphate in the cytosol. Mannose-6-phosphate isomerase (EC 5.3.1.8), encoded by WP_029415288.1.
- H2O + Lactose → D-Galactose + D-Glucose in the periplasm. B-galactosidase (EC 3.2.1.23), encoded by WP_051651013.1.
- H2O + L-Lactaldehyde + NAD+ → 2 H+ + L-Lactate + NADH in the cytosol. Lactaldehyde dehydrogenase (EC 1.2.1.22), encoded by WP_029415892.1.
- H+ + L-Lactaldehyde + NADH ⇌ (S)-Propane-1,2-diol + NAD+ in the cytosol. Lacaldehyde reductase (S-propane-1,2-diol forming) (EC 1.1.1.77), no gene assigned.
- D-Malate + NAD+ → CO2 + NADH + Pyruvate in the cytosol. Malate decarboxylating oxidoreductase (decarboxylating) (EC 1.1.1.83), no gene assigned.
- H2O + Maltoheptaose → D-Glucose + Maltohexaose in the cytosol. Maltodextrin glucosidase (maltoheptaose) (EC 3.2.1.20), encoded by WP_035293420.1.
- H2O + Maltohexaose → D-Glucose + Maltopentaose in the cytosol. Maltodextrin glucosidase (maltohexaose) (EC 3.2.1.20), encoded by WP_035293420.1.
- H2O + Maltopentaose → D-Glucose + Maltotetraose in the cytosol. Maltodextrin glucosidase (maltopentaose) (EC 3.2.1.74), encoded by WP_035293420.1.
- H2O + Maltotetraose → D-Glucose + Maltotriose in the cytosol. Maltodextrin glucosidase (maltotetraose), encoded by WP_035293420.1.
- H2O + Maltotriose → D-Glucose + Maltose in the cytosol. Maltodextrin glucosidase (maltotriose) (EC 3.2.1.20), encoded by WP_035293420.1.
- D-Mannonate → 2-Dehydro-3-deoxy-D-gluconate + H2O in the cytosol. D-mannonate hydrolyase (EC 4.2.1.8), no gene assigned.
- H2O + 2-Oxopent-4-enoate → 4-Hydroxy-2-oxopentanoate in the cytosol. 2-oxopent-4-enoate hydratase (EC 4.2.1.80), encoded by WP_029415950.1.
- ATP + CoA + Phenylacetic acid → AMP + Phenylacetyl-CoA + Diphosphate in the cytosol. Phenylacetate-CoA ligase (EC 6.2.1.30), encoded by WP_029417908.1.
- 2-Phosphoglycolate + H2O → Glycolate + Phosphate in the cytosol. Phosphoglycolate phosphatase (EC 3.1.3.18), encoded by WP_029415479.1.
- D-Mannose 1-phosphate ⇌ D-Mannose 6-phosphate in the cytosol. Phosphomannomutase (EC 5.4.2.8), encoded by WP_029414872.1 or WP_084176088.1.
- ATP + D-Ribose → ADP + H+ + Alpha-D-Ribose 5-phosphate in the cytosol. Ribokinase (EC 2.7.1.15), encoded by WP_029417330.1.
- H2O + Sucrose → D-Fructose + D-Glucose in the cytosol. Sucrose hydrolyzing enzyme (EC 3.2.1.48), encoded by WP_035293420.1.
- D-Glucose 6-phosphate + UDPglucose → H+ + Alpha,alpha'-Trehalose 6-phosphate + UDP in the cytosol. Alpha,alpha-trehalose-phosphate synthase (UDP-forming) (EC 2.4.1.15), encoded by WP_029414791.1.
- H2O + Alpha,alpha'-Trehalose 6-phosphate → Phosphate + Trehalose in the cytosol. Trehalose-phosphatase (EC 3.1.3.12), encoded by WP_029414791.1 or WP_051651014.1.
- H2O + Trehalose → 2 D-Glucose in the cytosol. Alpha,alpha-trehalase (EC 3.2.1.28), no gene assigned.
- 4-Methyl-2-oxopentanoate + CoA + Ferredoxin (oxidized form 4:2) ⇌ CO2 + H+ + Isovaleryl-CoA + Ferredoxin (reduced form 4:2) in the cytosol. 4-methyl-2-oxopentaoate dehydrogenase (ferredoxin), no gene assigned.

Subsystem: Alternate Carbon Metabolism